Pathway: Biosynthesis of various siderophores - Edwardsiella sp. EA181011
KEGG pathway edw00975
Organism: Edwardsiella sp. EA181011 (Prokaryotes > Bacteria > Enterobacteria > Edwardsiella)
Genes are placed on KEGG's reference pathway by orthology. The organism may not use every step.
Only part of this genome's gene assignments is listed here.
Class: Metabolism > Biosynthesis of other secondary metabolites

[Reactions]
- L-Ornithine <=> D-Ornithine (R00672, EC 5.1.1.12). Catalysed by ornithine racemase: QY76_05090.
